Microbial metabolism in diverse environments - Halobacterium hubeiense (part 1 of 2)
KEGG pathway hhb01120
Organism: Halobacterium hubeiense (Prokaryotes > Archaea > Methanobacteriota > Halobacterium)
The steps and any description are KEGG's general ones. This genome's genes are matched to them by orthology.
Class: Pathway map

F420 biosynthesis, archaea (module M00378, complete in this genome):
Step 1: 5-Amino-6-(1-D-ribitylamino)uracil <=> 5-Amino-5-(4-hydroxybenzyl)-6-(D-ribitylimino)-5,6-dihydrouracil. 5-Amino-6-(1-D-ribitylamino)uracil + L-Tyrosine + S-Adenosyl-L-methionine <=> 5-Amino-5-(4-hydroxybenzyl)-6-(D-ribitylimino)-5,6-dihydrouracil + Iminoglycine + L-Methionine + 5'-Deoxyadenosine (R12161, EC 2.5.1.147). Catalysed by 5-amino-6-(D-ribitylamino)uracil---L-tyrosine 4-hydroxyphenyl transferase: cofH (Hhub_3265).
Step 2: 5-Amino-5-(4-hydroxybenzyl)-6-(D-ribitylimino)-5,6-dihydrouracil <=> 7,8-Didemethyl-8-hydroxy-5-deazariboflavin. 5-Amino-5-(4-hydroxybenzyl)-6-(D-ribitylimino)-5,6-dihydrouracil + S-Adenosyl-L-methionine <=> 7,8-Didemethyl-8-hydroxy-5-deazariboflavin + Ammonia + L-Methionine + 5'-Deoxyadenosine (R12162, EC 4.3.1.32). Catalysed by 7,8-didemethyl-8-hydroxy-5-deazariboflavin synthase: cofG (Hhub_3263).
Step 3: New starting compound: (2S)-2-Phospholactate <=> (2S)-Lactyl-2-diphospho-5'-guanosine. (2S)-2-Phospholactate + GTP <=> (2S)-Lactyl-2-diphospho-5'-guanosine + Diphosphate (R09397, EC 2.7.7.68). Catalysed by 2-phospho-L-lactate/phosphoenolpyruvate guanylyltransferase: cofC (Hhub_3261).
Step 4: (2S)-Lactyl-2-diphospho-5'-guanosine + 7,8-Didemethyl-8-hydroxy-5-deazariboflavin <=> Coenzyme F420-0. 7,8-Didemethyl-8-hydroxy-5-deazariboflavin + (2S)-Lactyl-2-diphospho-5'-guanosine <=> Coenzyme F420-0 + GMP (R09398, EC 2.7.8.28). Catalysed by LPPG:FO 2-phospho-L-lactate transferase: cofD (Hhub_2871).
Step 5: Coenzyme F420-0 <=> Coenzyme F420-1. Coenzyme F420-0 + GTP + L-Glutamate <=> Coenzyme F420-1 + GDP + Orthophosphate (R09399, EC 6.3.2.31). Catalysed by coenzyme F420-0:L-glutamate ligase / coenzyme F420-1:gamma-L-glutamate ligase: cofE (Hhub_1107).
Step 6: Coenzyme F420-1 <=> Coenzyme F420. Coenzyme F420-1 + GTP + L-Glutamate <=> Coenzyme F420 + GDP + Orthophosphate (R09400, EC 6.3.2.34). Catalysed by coenzyme F420-0:L-glutamate ligase / coenzyme F420-1:gamma-L-glutamate ligase: cofE.

Assimilatory nitrate reduction, nitrate => ammonia (module M00531, complete in this genome):
Step 1: Nitrate <=> Nitrite. Nitrite + Acceptor + H2O <=> Nitrate + Reduced acceptor (R00798, EC 1.7.99.-). Catalysed by assimilatory nitrate reductase catalytic subunit: nasA (Hhub_2083).
Step 2: Nitrite <=> Ammonia. Ammonia + 2 H2O + 6 Oxidized ferredoxin <=> Nitrite + 6 Reduced ferredoxin + 6 H+ (R00790, EC 1.7.7.1). Catalysed by ferredoxin-nitrite reductase: nirA (Hhub_1037), nasD (Hhub_2082).

CAM (Crassulacean acid metabolism), dark (module M00168, complete in this genome):
Step 1: Phosphoenolpyruvate + CO2 <=> Oxaloacetate. Orthophosphate + Oxaloacetate <=> H2O + Phosphoenolpyruvate + CO2 (R00345, EC 4.1.1.31). Catalysed by phosphoenolpyruvate carboxylase: ppc (Hhub_1919).
Step 2: Oxaloacetate <=> (S)-Malate. (S)-Malate + NAD+ <=> Oxaloacetate + NADH + H+ (R00342, EC 1.1.1.37). Catalysed by malate dehydrogenase: mdh (Hhub_3725).

Reductive citrate cycle (Arnon-Buchanan cycle) (module M00173, partly present):
Step 1: Acetyl-CoA <=> Pyruvate. 2 Reduced ferredoxin + Acetyl-CoA + CO2 + 2 H+ <=> 2 Oxidized ferredoxin + Pyruvate + CoA (R01196, EC 1.2.7.1, 1.2.7.11). Catalysed by pyruvate ferredoxin oxidoreductase alpha subunit: porA (Hhub_2752); pyruvate ferredoxin oxidoreductase beta subunit: porB (Hhub_2751); 2-oxoglutarate/2-oxoacid ferredoxin oxidoreductase subunit alpha: korA (Hhub_1528); 2-oxoglutarate/2-oxoacid ferredoxin oxidoreductase subunit beta: korB (Hhub_1529).
Step 2: Pyruvate <=> Phosphoenolpyruvate. ATP + Pyruvate + H2O <=> AMP + Phosphoenolpyruvate + Orthophosphate (R00199, EC 2.7.9.2). Catalysed by pyruvate, water dikinase: ppsA (Hhub_1474).
Step 3: Phosphoenolpyruvate <=> Oxaloacetate. Reaction R00345 (ppc), as in step 1 of module M00168.
Step 4: Oxaloacetate <=> (S)-Malate. Reaction R00342 (mdh), as in step 2 of module M00168.
Step 5: (S)-Malate <=> Fumarate. (S)-Malate <=> Fumarate + H2O (R01082, EC 4.2.1.2). Catalysed by fumarate hydratase, class II: fumC (Hhub_2346).
Step 6: Fumarate <=> Succinate. Quinone + Succinate <=> Hydroquinone + Fumarate (R02164, EC 1.3.5.1). Catalysed by succinate dehydrogenase flavoprotein subunit: sdhA (Hhub_2484); succinate dehydrogenase iron-sulfur subunit: sdhB (Hhub_2483); succinate dehydrogenase cytochrome b subunit: sdhC (Hhub_2481); succinate dehydrogenase membrane anchor subunit: sdhD (Hhub_2482).
Step 7: Succinate <=> Succinyl-CoA. ATP + Succinate + CoA <=> ADP + Orthophosphate + Succinyl-CoA (R00405, EC 6.2.1.5). Catalysed by succinyl-CoA synthetase alpha subunit: sucD (Hhub_2885); succinyl-CoA synthetase beta subunit: sucC (Hhub_2884).
Step 8: Succinyl-CoA <=> 2-Oxoglutarate. 2 Reduced ferredoxin + Succinyl-CoA + CO2 + 2 H+ <=> 2 Oxidized ferredoxin + 2-Oxoglutarate + CoA (R01197, EC 1.2.7.11, 1.2.7.3). Catalysed by 2-oxoglutarate/2-oxoacid ferredoxin oxidoreductase subunit alpha: korA; 2-oxoglutarate/2-oxoacid ferredoxin oxidoreductase subunit beta: korB.
Step 9: 2-Oxoglutarate <=> Isocitrate. Isocitrate + NADP+ <=> 2-Oxoglutarate + CO2 + NADPH + H+ (R00267, EC 1.1.1.42). Catalysed by isocitrate dehydrogenase: icd (Hhub_3217).
Step 10: Isocitrate <=> cis-Aconitate. Isocitrate <=> cis-Aconitate + H2O (R01900, EC 4.2.1.3). Catalysed by aconitate hydratase: citB1 (Hhub_1094), citB2 (Hhub_6032).
Step 11: cis-Aconitate <=> Citrate. Citrate <=> cis-Aconitate + H2O (R01325, EC 4.2.1.3). Catalysed by aconitate hydratase: citB1, citB2.
Step 12: Citrate <=> (3S)-Citryl-CoA. Reaction R01322. No gene is listed for this step.
Step 13: (3S)-Citryl-CoA <=> Oxaloacetate + Acetyl-CoA. Reaction R00354. No gene is listed for this step.

Dicarboxylate-hydroxybutyrate cycle (module M00374, partly present):
Step 1: Acetyl-CoA <=> Pyruvate. Reaction R01196 (porA, porB, korA, korB), as in step 1 of module M00173.
Step 2: Pyruvate <=> Phosphoenolpyruvate. Reaction R00199 (ppsA), as in step 2 of module M00173.
Step 3: Phosphoenolpyruvate <=> Oxaloacetate. Reaction R00345 (ppc), as in step 1 of module M00168.
Step 4: Oxaloacetate <=> (S)-Malate. Reaction R00342 (mdh), as in step 2 of module M00168.
Step 5: (S)-Malate <=> Fumarate. Reaction R01082 (fumC), as in step 5 of module M00173.
Step 6: Fumarate <=> Succinate. Reaction R02164 (sdhA, sdhB, sdhC, sdhD), as in step 6 of module M00173.
Step 7: Succinate <=> Succinyl-CoA. Reaction R00405 (sucD, sucC), as in step 7 of module M00173.
Step 8: Succinyl-CoA <=> Succinate semialdehyde. Reaction R09280. No gene is listed for this step.
Step 9: Succinate semialdehyde <=> 4-Hydroxybutanoic acid. Reaction R09281. No gene is listed for this step.
Step 10: 4-Hydroxybutanoic acid <=> 4-Hydroxybutyryl-CoA. Reaction R09279. No gene is listed for this step.
Step 11: 4-Hydroxybutyryl-CoA <=> Crotonoyl-CoA. Reaction R10782. No gene is listed for this step.
Step 12: Crotonoyl-CoA <=> (S)-3-Hydroxybutanoyl-CoA. (S)-3-Hydroxybutanoyl-CoA <=> Crotonoyl-CoA + H2O (R03026, EC 4.2.1.17). Catalysed by enoyl-CoA hydratase / 3-hydroxyacyl-CoA dehydrogenase: hbd2 (Hhub_2474), hbd3 (Hhub_4062).
Step 13: (S)-3-Hydroxybutanoyl-CoA <=> Acetoacetyl-CoA. (S)-3-Hydroxybutanoyl-CoA + NAD+ <=> Acetoacetyl-CoA + NADH + H+ (R01975, EC 1.1.1.35). Catalysed by enoyl-CoA hydratase / 3-hydroxyacyl-CoA dehydrogenase: hbd2, hbd3.
Step 14: Acetoacetyl-CoA <=> Acetyl-CoA. 2 Acetyl-CoA <=> CoA + Acetoacetyl-CoA (R00238, EC 2.3.1.16, 2.3.1.9). Catalysed by acetyl-CoA C-acetyltransferase: acaB1 (Hhub_1504), acaB3 (Hhub_2111), acaB4 (Hhub_4061); acetyl-CoA acyltransferase: acaB2 (Hhub_3356).

Methylaspartate cycle (module M00740, partly present):
Step 1: Oxaloacetate + Acetyl-CoA <=> Citrate. Citrate + CoA <=> Acetyl-CoA + H2O + Oxaloacetate (R00351, EC 2.3.3.1, 2.3.3.5). Catalysed by citrate synthase: citZ (Hhub_3393).
Step 2: Citrate <=> cis-Aconitate. Reaction R01325 (citB1, citB2), as in step 11 of module M00173.
Step 3: cis-Aconitate <=> Isocitrate. Reaction R01900 (citB1, citB2), as in step 10 of module M00173.
Step 4: Isocitrate <=> Oxalosuccinate. Isocitrate + NADP+ <=> Oxalosuccinate + NADPH + H+ (R01899, EC 1.1.1.42). Catalysed by isocitrate dehydrogenase: icd.
Step 5: Oxalosuccinate <=> 2-Oxoglutarate. Oxalosuccinate <=> 2-Oxoglutarate + CO2 (R00268, EC 1.1.1.42). Catalysed by isocitrate dehydrogenase: icd.
Step 6: 2-Oxoglutarate <=> L-Glutamate. L-Glutamate + NADP+ + H2O <=> 2-Oxoglutarate + Ammonia + NADPH + H+ (R00248, EC 1.4.1.3). Catalysed by glutamate dehydrogenase (NAD(P)+): gdhA1 (Hhub_1676), gdhA2 (Hhub_1947), gdhA3 (Hhub_4214).
Step 7: L-Glutamate <=> L-threo-3-Methylaspartate. Reaction R00262. No gene is listed for this step.
Step 8: L-threo-3-Methylaspartate <=> Mesaconate. Reaction R03696. No gene is listed for this step.
Step 9: Mesaconate <=> 2-Methylfumaryl-CoA. Reaction R10904. No gene is listed for this step.
Step 10: 2-Methylfumaryl-CoA <=> L-erythro-3-Methylmalyl-CoA. Reaction R05076. No gene is listed for this step.
Step 11: L-erythro-3-Methylmalyl-CoA <=> Glyoxylate. Reaction R00934. No gene is listed for this step.
Step 12: Glyoxylate + Acetyl-CoA <=> L-Malyl-CoA. L-Malyl-CoA <=> Acetyl-CoA + Glyoxylate (R00473, EC 4.1.3.24). Catalysed by bifunctional (S)-malyl-CoA lyase/thioesterase: aceB (Hhub_3380).
Step 13: L-Malyl-CoA <=> (S)-Malate. L-Malyl-CoA + H2O <=> (S)-Malate + CoA (R10612, EC 3.1.2.30). Catalysed by bifunctional (S)-malyl-CoA lyase/thioesterase: aceB.
Step 14: (S)-Malate <=> Oxaloacetate. Reaction R00342 (mdh), as in step 2 of module M00168.

Formaldehyde assimilation, serine pathway (module M00346, partly present):
Step 1: Glycine <=> L-Serine. 5,10-Methylenetetrahydrofolate + Glycine + H2O <=> Tetrahydrofolate + L-Serine (R00945, EC 2.1.2.1). Catalysed by glycine hydroxymethyltransferase: glyA (Hhub_2666).
Step 2: L-Serine <=> Hydroxypyruvate. L-Serine + Glyoxylate <=> Hydroxypyruvate + Glycine (R00588, EC 2.6.1.45). Catalysed by alanine-glyoxylate transaminase / serine-glyoxylate transaminase / serine-pyruvate transaminase: Hhub_2839.
Step 3: Hydroxypyruvate <=> D-Glycerate. Reaction R01388. No gene is listed for this step.
Step 4: D-Glycerate <=> 2-Phospho-D-glycerate. D-Glycerate + ATP <=> 2-Phospho-D-glycerate + ADP (R08572, EC 2.7.1.165). Catalysed by glycerate 2-kinase: Hhub_2107.
Step 5: 2-Phospho-D-glycerate <=> Phosphoenolpyruvate. 2-Phospho-D-glycerate <=> Phosphoenolpyruvate + H2O (R00658, EC 4.2.1.11). Catalysed by enolase 1/2/3: eno (Hhub_2767).
Step 6: Phosphoenolpyruvate <=> Oxaloacetate. Reaction R00345 (ppc), as in step 1 of module M00168.
Step 7: Oxaloacetate <=> (S)-Malate. Reaction R00342 (mdh), as in step 2 of module M00168.
Step 8: (S)-Malate <=> L-Malyl-CoA. Reaction R01256. No gene is listed for this step.
Step 9: L-Malyl-CoA <=> Glyoxylate. Reaction R00473 (aceB), as in step 12 of module M00740.
Step 10: Glyoxylate <=> Glycine. Reaction R00588 (Hhub_2839), as in step 2 of module M00346.

Denitrification, nitrate => nitrogen (module M00529, partly present):
Step 1: Nitrate <=> Nitrite. Reaction R00798 (nasA), as in step 1 of module M00531.
Step 2: Nitrite <=> Nitric oxide. Nitric oxide + H2O + Ferricytochrome c <=> Nitrite + Ferrocytochrome c + H+ (R00783, EC 1.7.2.1). Catalysed by nitrite reductase (NO-forming): nirK (Hhub_2693). Alternatively: Nitric oxide + H2O + Oxidized azurin <=> Nitrite + Reduced azurin + H+ (R00785, EC 1.7.2.1). Catalysed by nitrite reductase (NO-forming): nirK.
Step 3: Nitric oxide <=> Nitrous oxide. 2 Nitric oxide + 2 Ferrocytochrome c + 2 H+ <=> Nitrous oxide + 2 Ferricytochrome c + H2O (R00294, EC 1.7.2.5). Catalysed by nitric oxide reductase subunit B: Hhub_2675.
Step 4: Nitrous oxide <=> Nitrogen. Nitrogen + 2 Ferricytochrome c + H2O <=> Nitrous oxide + 2 Ferrocytochrome c + 2 H+ (R02804, EC 1.7.2.4). Catalysed by nitrous-oxide reductase: nosZ (Hhub_1041).

Semi-phosphorylative Entner-Doudoroff pathway, gluconate => glycerate-3P (module M00308, partly present):
Step 1: D-Gluconic acid <=> 2-Dehydro-3-deoxy-D-gluconate. D-Gluconic acid <=> 2-Dehydro-3-deoxy-D-gluconate + H2O (R01538, EC 4.2.1.140). Catalysed by gluconate/galactonate dehydratase: gnaD1 (Hhub_1548).
Step 2: 2-Dehydro-3-deoxy-D-gluconate <=> 2-Dehydro-3-deoxy-6-phospho-D-gluconate. ATP + 2-Dehydro-3-deoxy-D-gluconate <=> ADP + 2-Dehydro-3-deoxy-6-phospho-D-gluconate (R01541, EC 2.7.1.178, 2.7.1.45). Catalysed by 2-dehydro-3-deoxygluconokinase: kdgK (Hhub_1342).
Step 3: 2-Dehydro-3-deoxy-6-phospho-D-gluconate <=> D-Glyceraldehyde 3-phosphate + Pyruvate. Reaction R05605. No gene is listed for this step.
Step 4: D-Glyceraldehyde 3-phosphate <=> 3-Phospho-D-glyceroyl phosphate. D-Glyceraldehyde 3-phosphate + Orthophosphate + NAD+ <=> 3-Phospho-D-glyceroyl phosphate + NADH + H+ (R01061, EC 1.2.1.59). Catalysed by glyceraldehyde-3-phosphate dehydrogenase (NAD(P)+) (phosphorylating): gap (Hhub_1290). Alternatively: D-Glyceraldehyde 3-phosphate + Orthophosphate + NADP+ <=> 3-Phospho-D-glyceroyl phosphate + NADPH + H+ (R01063, EC 1.2.1.59). Catalysed by glyceraldehyde-3-phosphate dehydrogenase (NAD(P)+) (phosphorylating): gap.
Step 5: 3-Phospho-D-glyceroyl phosphate <=> 3-Phospho-D-glycerate. ATP + 3-Phospho-D-glycerate <=> ADP + 3-Phospho-D-glyceroyl phosphate (R01512, EC 2.7.2.3). Catalysed by phosphoglycerate kinase: pgk (Hhub_2527).

Non-phosphorylative Entner-Doudoroff pathway, gluconate/galactonate => glycerate (module M00309, partly present):
Step 1: D-Gluconic acid <=> 2-Dehydro-3-deoxy-D-gluconate. Reaction R01538 (gnaD1), as in step 1 of module M00308.
Step 2: 2-Dehydro-3-deoxy-D-gluconate <=> D-Glyceraldehyde + Pyruvate. Reaction R08570. No gene is listed for this step.
Step 3: New starting compound: D-Galactonate <=> 2-Dehydro-3-deoxy-D-galactonate. D-Galactonate <=> 2-Dehydro-3-deoxy-D-galactonate + H2O (R03033, EC 4.2.1.140, 4.2.1.6). Catalysed by galactonate dehydratase: dgoD (Hhub_2728), gnaD (Hhub_4020); gluconate/galactonate dehydratase: gnaD1.
Step 4: 2-Dehydro-3-deoxy-D-galactonate <=> D-Glyceraldehyde + Pyruvate. Reaction R10616. No gene is listed for this step.
Step 5: D-Glyceraldehyde <=> D-Glycerate. D-Glyceraldehyde + H2O + Oxidized ferredoxin <=> D-Glycerate + H+ + Reduced ferredoxin (R08571, EC 1.2.7.5). Catalysed by aldehyde:ferredoxin oxidoreductase: aor1 (Hhub_1893), aor2 (Hhub_2743), aor3 (Hhub_3621).

Pentose phosphate pathway, oxidative phase, glucose-6P => ribulose-5P (module M00006, partly present):
Step 1: beta-D-Glucose 6-phosphate <=> D-Glucono-1,5-lactone 6-phosphate. beta-D-Glucose 6-phosphate + NAD+ <=> D-Glucono-1,5-lactone 6-phosphate + NADH + H+ (R10907, EC 1.1.1.388). Catalysed by NAD+ dependent glucose-6-phosphate dehydrogenase: Hhub_1317.
Step 2: D-Glucono-1,5-lactone 6-phosphate <=> 6-Phospho-D-gluconate. Reaction R02035. No gene is listed for this step.
Step 3: 6-Phospho-D-gluconate <=> D-Ribulose 5-phosphate. 6-Phospho-D-gluconate + NADP+ <=> D-Ribulose 5-phosphate + CO2 + NADPH + H+ (R01528, EC 1.1.1.44). Catalysed by 6-phosphogluconate dehydrogenase: gndA (Hhub_1082). Alternatively: 6-Phospho-D-gluconate + NAD+ <=> D-Ribulose 5-phosphate + CO2 + NADH + H+ (R10221, EC 1.1.1.343). Catalysed by 6-phosphogluconate dehydrogenase: gndA.

Further reactions:
  Acetyl-CoA <=> Malonyl-CoA. ATP + Acetyl-CoA + HCO3- <=> ADP + Orthophosphate + Malonyl-CoA (R00742, EC 6.4.1.2). Catalysed by acetyl-CoA/propionyl-CoA/long-chain acyl-CoA carboxylase, biotin carboxylase, biotin carboxyl carrier protein: pccA (Hhub_2879); acetyl-CoA/propionyl-CoA carboxylase carboxyl transferase subunit: pccB1 (Hhub_2881); acetyl-CoA/propionyl-CoA carboxylase, PccX subunit: Hhub_2880.
  Propanoyl-CoA <=> (S)-Methylmalonyl-CoA. ATP + Propanoyl-CoA + HCO3- <=> ADP + Orthophosphate + (S)-Methylmalonyl-CoA (R01859, EC 6.4.1.3). Catalysed by acetyl-CoA/propionyl-CoA/long-chain acyl-CoA carboxylase, biotin carboxylase, biotin carboxyl carrier protein: pccA; acetyl-CoA/propionyl-CoA carboxylase carboxyl transferase subunit: pccB1; acetyl-CoA/propionyl-CoA carboxylase, PccX subunit: Hhub_2880.
  (S)-Methylmalonyl-CoA <=> (R)-Methylmalonyl-CoA. (R)-Methylmalonyl-CoA <=> (S)-Methylmalonyl-CoA (R02765, EC 5.1.99.1). Catalysed by methylmalonyl-CoA/ethylmalonyl-CoA epimerase: mce (Hhub_1525).
  (R)-Methylmalonyl-CoA <=> Succinyl-CoA (R00833, EC 5.4.99.2). Catalysed by methylmalonyl-CoA mutase, N-terminal domain: mmcA2 (Hhub_1523), mmcA1 (Hhub_1656); methylmalonyl-CoA mutase, C-terminal domain: mmcB (Hhub_1500).
  Catechol <=> 2-Hydroxymuconate semialdehyde. Catechol + Oxygen <=> 2-Hydroxymuconate semialdehyde (R00816, EC 1.13.11.2). Catalysed by catechol 2,3-dioxygenase: Hhub_1388.
  4-Methylcatechol <=> 2-Hydroxy-5-methyl-cis,cis-muconic semialdehyde. 4-Methylcatechol + Oxygen <=> 2-Hydroxy-5-methyl-cis,cis-muconic semialdehyde (R05295, EC 1.13.11.2). Catalysed by catechol 2,3-dioxygenase: Hhub_1388.
  (2S)-Ethylmalonyl-CoA <=> (2R)-Ethylmalonyl-CoA (R09979, EC 5.1.99.1). Catalysed by methylmalonyl-CoA/ethylmalonyl-CoA epimerase: mce.
  D-Glyceraldehyde 3-phosphate <=> Glycerone phosphate (R01015, EC 5.3.1.1). Catalysed by triosephosphate isomerase (TIM): tpiA (Hhub_2227).
  D-Glyceraldehyde 3-phosphate + Glycerone phosphate <=> D-Fructose 1,6-bisphosphate. D-Fructose 1,6-bisphosphate <=> Glycerone phosphate + D-Glyceraldehyde 3-phosphate (R01068, EC 4.1.2.13). Catalysed by fructose-bisphosphate aldolase, class I: fba (Hhub_1974); fructose-bisphosphate aldolase / 2-amino-3,7-dideoxy-D-threo-hept-6-ulosonate synthase: Hhub_1454.
  D-Fructose 1,6-bisphosphate <=> D-Fructose 6-phosphate. D-Fructose 1,6-bisphosphate + H2O <=> D-Fructose 6-phosphate + Orthophosphate (R00762, EC 3.1.3.11). Catalysed by fructose-1,6-bisphosphatase I: fbp (Hhub_1973).
  D-Erythrose 4-phosphate + Glycerone phosphate <=> Sedoheptulose 1,7-bisphosphate. Sedoheptulose 1,7-bisphosphate <=> Glycerone phosphate + D-Erythrose 4-phosphate (R01829, EC 4.1.2.13). Catalysed by fructose-bisphosphate aldolase, class I: fba.
  D-Ribose 5-phosphate <=> D-Ribulose 5-phosphate (R01056, EC 5.3.1.6). Catalysed by ribose 5-phosphate isomerase A: rpiA (Hhub_3676).
  5-Oxopentanoate <=> Glutarate. 5-Oxopentanoate + NAD+ + H2O <=> Glutarate + NADH + H+ (R02401, EC 1.2.1.20). Catalysed by succinate-semialdehyde dehydrogenase / glutarate-semialdehyde dehydrogenase: Hhub_4039.
  Glutaryl-CoA <=> Crotonoyl-CoA. Glutaryl-CoA + Electron-transferring flavoprotein <=> Crotonoyl-CoA + Reduced electron-transferring flavoprotein + CO2 (R02488, EC 1.3.8.6). Catalysed by glutaryl-CoA dehydrogenase: acd6 (Hhub_2450).
  D-Fructose 6-phosphate <=> alpha-D-Glucose 6-phosphate. alpha-D-Glucose 6-phosphate <=> D-Fructose 6-phosphate (R13199, EC 5.3.1.9). Catalysed by glucose-6-phosphate isomerase: pgi (Hhub_3297).
  alpha-D-Glucose 6-phosphate <=> beta-D-Glucose 6-phosphate (R02739, EC 5.3.1.9). Catalysed by glucose-6-phosphate isomerase: pgi.
  trans-3-Hydroxycinnamate <=> trans-2,3-Dihydroxycinnamate. trans-3-Hydroxycinnamate + Oxygen + NADH + H+ <=> trans-2,3-Dihydroxycinnamate + H2O + NAD+ (R06787, EC 1.14.13.127). Catalysed by 3-(3-hydroxy-phenyl)propionate hydroxylase: Hhub_2446.
  4-Methylbenzyl alcohol <=> p-Tolualdehyde. 4-Methylbenzyl alcohol + NAD+ <=> p-Tolualdehyde + NADH + H+ (R05282, EC 1.1.1.90). Catalysed by aryl-alcohol dehydrogenase: Hhub_4081.
  2-Methylbenzyl alcohol <=> 2-Methylbenzaldehyde. 2-Methylbenzyl alcohol + NAD+ <=> 2-Methylbenzaldehyde + NADH + H+ (R05348, EC 1.1.1.90). Catalysed by aryl-alcohol dehydrogenase: Hhub_4081.
  3-Methylbenzyl alcohol <=> 3-Methylbenzaldehyde. 3-Methylbenzyl alcohol + NAD+ <=> 3-Methylbenzaldehyde + NADH + H+ (R05347, EC 1.1.1.90). Catalysed by aryl-alcohol dehydrogenase: Hhub_4081.
  (3S)-3-Hydroxyadipyl-CoA <=> 3-Oxoadipyl-CoA. (3S)-3-Hydroxyadipyl-CoA + NAD+ <=> 3-Oxoadipyl-CoA + NADH + H+ (R06941, EC 1.1.1.157). Catalysed by 3-hydroxybutyryl-CoA dehydrogenase: hbd1 (Hhub_1976).
  3-Oxoadipyl-CoA <=> Succinyl-CoA. Succinyl-CoA + Acetyl-CoA <=> CoA + 3-Oxoadipyl-CoA (R00829, EC 2.3.1.16). Catalysed by acetyl-CoA acyltransferase: acaB2.
  5-Formyl-5,6,7,8-tetrahydromethanopterin <=> 5,10-Methenyltetrahydromethanopterin. 5,10-Methenyltetrahydromethanopterin + H2O <=> 5-Formyl-5,6,7,8-tetrahydromethanopterin + H+ (R03464, EC 3.5.4.27). Catalysed by methenyltetrahydromethanopterin cyclohydrolase: mch (Hhub_3179).
  5,10-Methylenetetrahydromethanopterin <=> 5-Methyl-5,6,7,8-tetrahydromethanopterin. 5,10-Methylenetetrahydromethanopterin + Reduced coenzyme F420 <=> 5-Methyl-5,6,7,8-tetrahydromethanopterin + Coenzyme F420 (R04464, EC 1.5.98.2). Catalysed by 5,10-methylenetetrahydromethanopterin reductase: mer (Hhub_1106).
  Coenzyme M 7-mercaptoheptanoylthreonine-phosphate heterodisulfide <=> Coenzyme B + Coenzyme M. Coenzyme B + Coenzyme M + 2 Reduced ferredoxin + 2 CO2 + 2 H+ <=> Coenzyme M 7-mercaptoheptanoylthreonine-phosphate heterodisulfide + 2 Oxidized ferredoxin + 2 Formate (R11944, EC 1.8.98.6). Catalysed by formate dehydrogenase (coenzyme F420) alpha subunit: fdhA (Hhub_2705).
  Acetate <=> Acetyl-CoA. ATP + Acetate + CoA <=> AMP + Diphosphate + Acetyl-CoA (R00235, EC 6.2.1.1). Catalysed by acetyl-CoA synthetase: acs1 (Hhub_1518), acs2 (Hhub_2456), acs8 (Hhub_2458), acs6 (Hhub_4035).
